Terpenoid backbone biosynthesis in Saccharomyces cerevisiae S288C
Subsystem of Model Exported from COBRA Toolbox (hongzhonglu/yeast_GEM_multi_omics_analysis), a genome-scale metabolic model of Saccharomyces cerevisiae S288C. It holds 10 reactions and 10 genes.

reaction | equation | compartment | EC | gene rule | PMID
cis-prenyltransferase step 14 | hexadecaprenyl diphosphate + isopentenyl diphosphate ⇌ diphosphate + heptadecaprenyl diphosphate | cytoplasm | - | RER2 [YBR002C] or SRT1 [YMR101C] | -
hydroxymethylglutaryl CoA synthase | acetoacetyl-CoA + acetyl-CoA + H2O → 3-hydroxy-3-methylglutaryl-CoA + CoA + H+ | cytoplasm | - | ERG13 [YML126C] | -
hydroxymethylglutaryl CoA reductase | 3-hydroxy-3-methylglutaryl-CoA + 2 H+ + 2 NADPH → (R)-mevalonate + CoA + 2 NADP(+) | cytoplasm | - | HMG2 [YLR450W] or HMG1 [YML075C] | -
mevalonate kinase (ctp) | (R)-mevalonate + CTP → (R)-5-phosphomevalonic acid + CDP + H+ | cytoplasm | - | ERG12 [YMR208W] | -
phosphomevalonate kinase | (R)-5-phosphomevalonic acid + ATP → (R)-5-diphosphomevalonic acid + ADP | cytoplasm | - | ERG8 [YMR220W] | -
mevalonate pyrophoshate decarboxylase | (R)-5-diphosphomevalonic acid + ATP → ADP + CO2 + isopentenyl diphosphate + phosphate | cytoplasm | - | MVD1 [YNR043W] | -
dimethylallyltranstransferase | isopentenyl diphosphate + prenyl diphosphate(3-) → diphosphate + geranyl diphosphate | cytoplasm | - | ERG20 [YJL167W] | -
geranyltranstransferase | geranyl diphosphate + isopentenyl diphosphate → farnesyl diphosphate + diphosphate | cytoplasm | - | ERG20 [YJL167W] | -
isopentenyl-diphosphate D-isomerase | isopentenyl diphosphate ⇌ prenyl diphosphate(3-) | cytoplasm | - | IDI1 [YPL117C] | -
hydroxymethylglutaryl CoA synthase | acetoacetyl-CoA + acetyl-CoA + H2O → 3-hydroxy-3-methylglutaryl-CoA + CoA + H+ | cytoplasm | - | ERG13 [YML126C] | -